One subsystem of Model Exported from COBRA Toolbox (hongzhonglu/yeast_GEM_multi_omics_analysis), a genome-scale metabolic model of Saccharomyces cerevisiae S288C: 9 reactions and 10 genes.

reaction | equation | compartment | EC | gene rule | PMID
2-dehydropantoate 2-reductase | 2-dehydropantoate + H+ + NADPH => (R)-pantoate + NADP(+) | cytoplasm | - | PAN5 [YHR063C] | -
pantothenate synthase | (R)-pantoate + ATP + beta-alanine => (R)-pantothenate + AMP + diphosphate + H+ | cytoplasm | - | PAN6 [YIL145C] | -
pantothenate kinase | (R)-pantothenate + ATP => (R)-4'-phosphopantothenic acid + ADP + H+ | cytoplasm | - | CAB1 [YDR531W] | -
phosphopantothenate-cysteine ligase | (R)-4'-phosphopantothenic acid + CTP + L-cysteine => CMP + diphosphate + H+ + N-[(R)-4-phosphonopantothenoyl]-L-cysteine | cytoplasm | - | CAB2 [YIL083C] | -
phosphopantothenoylcysteine decarboxylase | H+ + N-[(R)-4-phosphonopantothenoyl]-L-cysteine => carbon dioxide + pantetheine 4'-phosphate | cytoplasm | - | CAB3 [YKL088W] and SIS2 [YKR072C] and VHS3 [YOR054C] | -
pantetheine-phosphate adenylyltransferase | ATP + H+ + pantetheine 4'-phosphate => 3'-dephospho-CoA + diphosphate | cytoplasm | - | CAB4 [YGR277C] | -
dephospho-CoA kinase | 3'-dephospho-CoA + ATP => ADP + coenzyme A + H+ | cytoplasm | - | CAB5 [YDR196C] | -
3-methyl-2-oxobutanoate hydroxymethyltransferase | 3-methyl-2-oxobutanoate + 5,10-methylenetetrahydrofolate + H2O => 2-dehydropantoate + THF | cytoplasm | - | ECM31 [YBR176W] | -
panthetheine-phosphate adenylyltransferase | ATP + H+ + pantetheine 4'-phosphate => 3'-dephospho-CoA + diphosphate | cytoplasm | - | - | -

Subsystem: Pantothenate and coa biosynthesis